m9-EX_glc_e7.44-imipenem_7minContext_Model (extrevaro/e-merlin): Cell Envelope Biosynthesis, LPS Biosynthesis
Organism: Pseudomonas putida KT2440
14 reactions and 7 genes.
The model file names no subsystems; reactions are grouped by the subsystem or pathway that their identifiers have in BiGG, VMH, KEGG or MetaCyc, so a group may be only a fragment of its pathway.

1. Galactosyltransferase  LPS core synthesis   galactosyl  1 3Hep1  heptosyl  1 3  heptosyl  1 5  kdo2 lipidA
   Heptosyl heptosyl kdo2 lipidA from pseudomonas + UDPgalactose => Galactosyl heptosyl heptosyl kdo2 lipidA + H+ + UDP C9H11N2O12P2  (cytosol)
   Genes: PP_0343

2. Glucosyltransferase  LPS core synthesis   glycosyl  1  4  galactosyl  1 3Hep1  heptosyl  1 3  heptosyl  1 5  kdo2 lipidA
   Galactosyl heptosyl heptosyl kdo2 lipidA + UDPglucose => Glucosyl 1 4 galactosyl 1 3 heptosyl 1 3 heptosyl 1 5 kdo2 lipidA + H+ + UDP C9H11N2O12P2  (cytosol)
   Genes: PP_4943

3. LPS heptose kinase I  P putida LPS core synthesis
   ATP C10H12N5O13P3 + Heptosyl heptosyl kdo2 lipidA from pseudomonas => ADP C10H12N5O10P2 + H+ + Heptosyl 1 3 phospho 4 heptosyl 1 5 kdo2 lipidA  (cytosol)
   Genes: PP_0344

4. LPS heptose kinase II  Pputida LPS core synthesis
   ATP C10H12N5O13P3 + Heptosyl 1 3 phospho 4 heptosyl 1 5 kdo2 lipidA => ADP C10H12N5O10P2 + H+ + Heptosyl 1 3 biphospho 2 4 heptosyl 1 5 kdo2 lipidA  (cytosol)
   Genes: PP_0345 or PP_0346

5. Phosphoethanolamine transferase  c C161
   Heptosyl 1 3 biphospho 2 4 heptosyl 1 5 kdo2 lipidA + Phosphatidylethanolamine (dihexadec-9enoyl, n-C16:1) => 1,2-Diacyl-sn-glycerol (dihexadec-9-enoyl, n-C16:1) + Heptosyl 1 3 ethanolaminephosphate 2 phospho 4 heptosyl 1 5 kdo2 lipidA  (cytosol)

6. LPS heptose kinase III  Pputida LPS core synthesis
   ATP C10H12N5O13P3 + Heptosyl 1 3 ethanolaminephosphate 2 phospho 4 heptosyl 1 5 kdo2 lipidA => ADP C10H12N5O10P2 + H+ + Phospho 6 heptosyl 1 3 ethanolaminephosphate 2 phospho 4 heptosyl 1 5 kdo2 lipidA  (cytosol)
   Genes: PP_0345 or PP_0346

7. LPS heptose carbamoyltransferase  LPS core P putida synthesis
   Carbamoyl phosphate + Phospho 6 heptosyl 1 3 ethanolaminephosphate 2 phospho 4 heptosyl 1 5 kdo2 lipidA => H+ + Carbamyl 7 phospho 6 heptosyl 1 3 ethanolaminephosphate 2 phospho 4 heptosyl 1 5 kdo2 lipidA + Phosphate  (cytosol)
   Genes: PP_4944

8. Galactosyltransferase  LPS core synthesis   galactosyl  1 3Hep1  heptosyl  1 3  heptosyl  1 5  kdo2 lipidA
   Carbamyl 7 phospho 6 heptosyl 1 3 ethanolaminephosphate 2 phospho 4 heptosyl 1 5 kdo2 lipidA + UDPgalactose => Galactosyl 1 3 LPS inner core kt + H+ + UDP C9H11N2O12P2  (cytosol)
   Genes: PP_0343

9. Glucosyltransferase  LPS core synthesis   glycosyl  1  4  galactosyl  1 3Hep1  heptosyl  1 3  heptosyl  1 5  kdo2 lipidA
   Galactosyl 1 3 LPS inner core kt + UDPglucose => Glucosyl 1 4 galactosyl 1 3 LPS iner core kt + H+ + UDP C9H11N2O12P2  (cytosol)
   Genes: PP_4943

10. LPS alanyltransferase  LPS core Pputida synthesis
   L-Alanyl-tRNA(Ala) + Glucosyl 1 4 galactosyl 1 3 LPS iner core kt => Glucosyl 1 4 alanyl 2 galactosyl 1 3Hep1 heptosyl 1 3 heptosyl 1 5 kdo2 lipidA + TRNA(Ala)  (cytosol)

11. Glycosyltransferase III  LPS core synthesis   glucosyl  1  3 glucosyl  1  4  alanyl   2  galactosyl  1 3Hep1  heptosyl  1 3  heptosyl  1 5  kdo2 lipidA
   Glucosyl 1 4 alanyl 2 galactosyl 1 3Hep1 heptosyl 1 3 heptosyl 1 5 kdo2 lipidA + UDPglucose => Glucosyl 1 3 glucosyl 1 4 alanyl 2 galactosyl 1 3Hep1 heptosyl 1 3 heptosyl 1 5 kdo2 lipidA + H+ + UDP C9H11N2O12P2  (cytosol)

12. Glycosyltransferase IV  LPS core synthesis   glucosyl  1  6  glucosyl  1  3 glucosyl  1  4  alanyl   2  galactosyl  1 3Hep1  heptosyl  1 3  heptosyl  1 5  kdo2 lipidA
   Glucosyl 1 3 glucosyl 1 4 alanyl 2 galactosyl 1 3Hep1 heptosyl 1 3 heptosyl 1 5 kdo2 lipidA + UDPglucose => H+ + Lipopolysaccharide core Pputida + UDP C9H11N2O12P2  (cytosol)

13. Core oligosaccharide lipid A transport via ABC system  periplasm
   ATP C10H12N5O13P3 [cytosol] + H2O [cytosol] + Lipopolysaccharide core Pputida [cytosol] => ADP C10H12N5O10P2 [cytosol] + H+ [cytosol] + Lipopolysaccharide core Pputida [periplasm] + Phosphate [cytosol]
   Genes: PP_4935

14. Phosphoethanolamine transferase  c C181
   Heptosyl 1 3 biphospho 2 4 heptosyl 1 5 kdo2 lipidA + Phosphatidylethanolamine (dioctadec-11-enoyl, n-C18:1) => 1,2-Diacyl-sn-glycerol (dioctadec-11-enoyl, n-C18:1) + Heptosyl 1 3 ethanolaminephosphate 2 phospho 4 heptosyl 1 5 kdo2 lipidA  (cytosol)

Genes: PP_0343, PP_4943, PP_4944, PP_0344, PP_0345, PP_0346, PP_4935